One subsystem of Path2Models BMID000000140663, a genome-scale metabolic model of Mycobacterium tuberculosis H37Rv: 1 reaction and 1 gene.
The model assigns no subsystems; reactions are grouped by the KEGG pathway of their KEGG reaction, so a group may be only a fragment of its pathway. Arrows are two-way because the pipeline did not curate directions.

1. S-Adenosyl-L-methionine:catechol O-methyltransferase, EC 2.1.1.6
   H(+) + S-adenosyl-L-homocysteine + 3-methoxytyramine ⇌ S-adenosyl-L-methionine + dopamine  (intracellular)
   Genes: Rv1703c

Subsystem: Betalain biosynthesis